EMBL GEMs Oxalobacter formigenes HOxBLS: Amino acids and related molecules
Organism: Oxalobacter formigenes HOxBLS
6 reactions and 4 genes.
The model file names no subsystems; reactions are grouped by the subsystem or pathway that their identifiers have in BiGG, VMH, KEGG or MetaCyc, so a group may be only a fragment of its pathway.

1. Histidinol phosphate transaminase (HSTPTr), EC 2.6.1.9
   L-Glutamate + 3-(Imidazol-4-yl)-2-oxopropyl phosphate => 2-Oxoglutarate + H+ + L-Histidinol phosphate  (cytosol)
   Genes: WP_005878993.1

2. Tryptophanase  L cysteine (TRPAS1), EC 4.4.1.1, 4.4.1.28, 4.4.1.8
   L-Cysteine + H2O => H+ + Hydrogen sulfide + Ammonium + Pyruvate  (cytosol)
   Genes: WP_020994943.1

3. L methionine R oxide reductase  trdrd (METSR_R1)
   Reduced thioredoxin + L methionine R oxide => H2O + L-Methionine + Oxidized thioredoxin  (cytosol)
   Genes: WP_005875643.1

4. L methionine R oxide  H2O2 (METSR_R2)
   Hydrogen peroxide + L-Methionine => H2O + L methionine R oxide  (cytosol)
   Genes: WP_005875643.1

5. L methionine S oxide reductase  H2O2 (METSR_S2)
   Hydrogen peroxide + L-Methionine => H2O + L Methionine S oxide  (cytosol)
   Genes: WP_005875906.1

6. L methionine S oxide reductase  trdrd (METSR_S1), EC 1.8.4.13, 1.8.4.14
   Reduced thioredoxin + L Methionine S oxide => H2O + L-Methionine + Oxidized thioredoxin  (cytosol)
   Genes: WP_005875906.1

Genes: WP_005878993.1, WP_005875643.1, WP_005875906.1, WP_020994943.1